Methionine and cysteine metabolism in Acinetobacter baumannii 6013113
Subsystem of AGORA2 Acinetobacter baumannii 6013113, a genome-scale metabolic model of Acinetobacter baumannii 6013113, version 2.01. It holds 21 reactions and 18 genes.

1. cystathionine b-lyase (CYSTL), EC 4.4.1.8
   L-cystathionine + Water -> L-homocysteine + Ammonium + Pyruvate  (cytosol)
   Genes: Acinetobacter_baumannii_6013113__.RAST.CDS.1843

2. Adenosylhomocysteinase (AHC), EC 3.3.1.1
   S-Adenosyl-L-homocysteine + Water <-> Adenosine + L-homocysteine  (cytosol)
   Genes: Acinetobacter_baumannii_6013113__.RAST.CDS.3792

3. O-Acetyl-L-homoserine acetate-lyase (AHSERL3), EC 2.5.1.49
   O-Acetyl-L-homoserine + Reduced thioredoxin + thiosulfate(2-) <-> Acetate + proton + L-homocysteine + Sulfite + Oxidized thioredoxin  (cytosol)
   Genes: Acinetobacter_baumannii_6013113__.RAST.CDS.1982 or Acinetobacter_baumannii_6013113__.RAST.CDS.318

4. cysteine synthase (Thiosulfate) (CYSS3r), EC 2.5.1.47
   O-Acetyl-L-serine + Reduced thioredoxin + thiosulfate(2-) <-> Acetate + L-cysteine + proton + Sulfite + Oxidized thioredoxin  (cytosol)
   Genes: Acinetobacter_baumannii_6013113__.RAST.CDS.68

5. Cysteine Desulfhydrase (CYSDS), EC 4.4.1.1
   L-cysteine + Water -> Hydrogen sulfide + Ammonium + Pyruvate  (cytosol)
   Genes: Acinetobacter_baumannii_6013113__.RAST.CDS.1843

6. O-acetylhomoserine (thiol)-lyase (AHSERL2), EC 2.5.1.49
   O-Acetyl-L-homoserine + Hydrogen sulfide -> Acetate + proton + L-homocysteine  (cytosol)
   Genes: Acinetobacter_baumannii_6013113__.RAST.CDS.318 or Acinetobacter_baumannii_6013113__.RAST.CDS.1982

7. homocysteine S-methyltransferase (HCYSMT), EC 2.1.1.10
   S-Adenosyl-L-methionine + L-homocysteine -> S-Adenosyl-L-homocysteine + proton + L-methionine  (cytosol)
   Genes: Acinetobacter_baumannii_6013113__.RAST.CDS.3127

8. Methyltransferase (5MTHCYST), EC 2.1.1.-
   5 Methyltetrahydropteroyltri L glutamate + S-Adenosyl-L-homocysteine + proton <-> S-Adenosyl-L-methionine + Tetrahydropteroyltri L glutamate  (cytosol)
   Genes: Acinetobacter_baumannii_6013113__.RAST.CDS.1421

9. S-adenosylhomocysteine nucleosidase reversible (AHCYSNS_r), EC 3.2.2.9
   S-Adenosyl-L-homocysteine + Water <-> Adenine + S-Ribosyl-L-homocysteine  (cytosol)
   Genes: Acinetobacter_baumannii_6013113__.RAST.CDS.734 and Acinetobacter_baumannii_6013113__.RAST.CDS.734

10. Methionine Adenosyltransferase (METAT), EC 2.5.1.6
   ATP + Water + L-methionine -> S-Adenosyl-L-methionine + hydrogenphosphate + Diphosphate  (cytosol)
   Genes: Acinetobacter_baumannii_6013113__.RAST.CDS.172

11. L-methionine-S-oxide reductase, reversible (METSOXR1r), EC 1.8.4.13, 1.8.4.14
   L-Methionine Sulfoxide + Reduced thioredoxin <-> Water + L-methionine + Oxidized thioredoxin  (cytosol)
   Genes: Acinetobacter_baumannii_6013113__.RAST.CDS.623

12. 5-MethyltetrahydrofolateL-homocysteine S-methyltransferase (METSr), EC 2.1.1.13
   5-Methyltetrahydrofolate + L-homocysteine <-> proton + L-methionine + 5,6,7,8-Tetrahydrofolate  (cytosol)
   Genes: Acinetobacter_baumannii_6013113__.RAST.CDS.3078

13. Homocysteine Methyltransferase (HCYSMT2), EC 2.1.1.10
   L-homocysteine + S-Methyl-L-methionine -> proton + 2 L-methionine  (cytosol)
   Genes: Acinetobacter_baumannii_6013113__.RAST.CDS.3127

14. 5 methyltetrahydropteroyltriglutamate homocysteine S methyltransferase (MTHPTGHM), EC 2.1.1.14
   5 Methyltetrahydropteroyltri L glutamate + L-homocysteine -> L-methionine + Tetrahydropteroyltri L glutamate  (cytosol)
   Genes: Acinetobacter_baumannii_6013113__.RAST.CDS.1421

15. cysteine synthase (CYSS), EC 2.5.1.47
   O-Acetyl-L-serine + Hydrogen sulfide -> Acetate + L-cysteine + proton  (cytosol)
   Genes: Acinetobacter_baumannii_6013113__.RAST.CDS.68 or Acinetobacter_baumannii_6013113__.RAST.CDS.1036

16. O-succinylhomoserine lyase (H2S), irreversible (SHSL2), EC 4.2.99.9
   Hydrogen sulfide + O-Succinyl-L-homoserine -> proton + L-homocysteine + Succinate  (cytosol)
   Genes: Acinetobacter_baumannii_6013113__.RAST.CDS.1982 or Acinetobacter_baumannii_6013113__.RAST.CDS.318

17. homoserine O-trans-acetylase (HSERTA), EC 2.3.1.31
   Acetyl-CoA + L-homoserine <-> O-Acetyl-L-homoserine + Coenzyme A  (cytosol)
   Genes: Acinetobacter_baumannii_6013113__.RAST.CDS.409

18. RE3009C
   Phosphoadenosine phosphosulfate + Reduced thioredoxin -> 2 proton + adenosine 3,5-bismonophosphate(4-) + Sulfite + Oxidized thioredoxin  (cytosol)
   Genes: Acinetobacter_baumannii_6013113__.RAST.CDS.2876 and Acinetobacter_baumannii_6013113__.RAST.CDS.2876

19. Serine acetyltransferase (EC 2.3.1.30) (SERATi)
   Acetyl-CoA + L-serine -> O-Acetyl-L-serine + Coenzyme A  (cytosol)
   Genes: Acinetobacter_baumannii_6013113__.RAST.CDS.390 or Acinetobacter_baumannii_6013113__.RAST.CDS.646

20. 2-keto-4-methylthiobutyrate transamination (UNK3), EC 2.6.1.5, 2.6.1.57
   2-keto-4-methylthiobutyrate + L-glutamate -> 2-Oxoglutarate + L-methionine  (cytosol)
   Genes: Acinetobacter_baumannii_6013113__.RAST.CDS.3495

21. L-Serine Ammonia-Lyase Ec:4.3.1.17 (r0060)
   L-serine -> Ammonium + Pyruvate  (cytosol)
   Genes: Acinetobacter_baumannii_6013113__.RAST.CDS.3653 and Acinetobacter_baumannii_6013113__.RAST.CDS.3653

Genes: Acinetobacter_baumannii_6013113__.RAST.CDS.1421, Acinetobacter_baumannii_6013113__.RAST.CDS.3792, Acinetobacter_baumannii_6013113__.RAST.CDS.734, Acinetobacter_baumannii_6013113__.RAST.CDS.318, Acinetobacter_baumannii_6013113__.RAST.CDS.1982, Acinetobacter_baumannii_6013113__.RAST.CDS.1843, Acinetobacter_baumannii_6013113__.RAST.CDS.68, Acinetobacter_baumannii_6013113__.RAST.CDS.1036, Acinetobacter_baumannii_6013113__.RAST.CDS.3127, Acinetobacter_baumannii_6013113__.RAST.CDS.409, Acinetobacter_baumannii_6013113__.RAST.CDS.172, Acinetobacter_baumannii_6013113__.RAST.CDS.623, Acinetobacter_baumannii_6013113__.RAST.CDS.3078, Acinetobacter_baumannii_6013113__.RAST.CDS.2876, Acinetobacter_baumannii_6013113__.RAST.CDS.390, Acinetobacter_baumannii_6013113__.RAST.CDS.646, Acinetobacter_baumannii_6013113__.RAST.CDS.3495, Acinetobacter_baumannii_6013113__.RAST.CDS.3653